Inositol phosphate metabolism in an unnamed organism
Subsystem of iPC815 (BioModels BIOMD0000001082), a genome-scale metabolic model of an unnamed organism. It holds 2 reactions and 2 genes.
The model assigns no subsystems; reactions are grouped by the KEGG pathway of their KEGG reaction, so a group may be only a fragment of its pathway.

reaction | equation | compartment | EC | gene rule | PMID
MI1PP: Myo-inositol 1-phosphatase | H2O + 1D-myo-Inositol 1-phosphate -> Myo-Inositol + Phosphate | cytosol | 3.1.3.25 | suhB | -
TPI: Triose-phosphate isomerase | Dihydroxyacetone phosphate <-> Glyceraldehyde 3-phosphate | cytosol | 5.3.1.1 | tpiA | -

Genes: suhB, tpiA